KEGGMatrix (TheMEMOLab/SalmonMicrobialGenomeAtlas_SMGA): Ubiquinone and other terpenoid-quinone biosynthesis
Organism: an organism or community that the file does not name
77 reactions.
The model file names no subsystems; reactions are grouped by the subsystem or pathway that their identifiers have in BiGG, VMH, KEGG or MetaCyc, so a group may be only a fragment of its pathway.

1. L-Tyrosine:2-oxoglutarate aminotransferase
   akg + L-Tyrosine ⇌ glu-L + 3-(4-Hydroxyphenyl)pyruvate  (cytosol)

2. 4-Hydroxyphenylpyruvate:oxygen oxidoreductase
   O2 + 3-(4-Hydroxyphenyl)pyruvate ⇌ CO2 + Homogentisate  (cytosol)

3. rxn07331
   Phytyl diphosphate + Homogentisate ⇌ Diphosphate + CO2 + 2-Methyl-6-phytylquinol  (cytosol)

4. rxn07332
   amet + 2-Methyl-6-phytylquinol ⇌ S-Adenosyl-L-homocysteine + 2,3-Dimethyl-5-phytylquinol  (cytosol)

5. rxn07333
   2,3-Dimethyl-5-phytylquinol ⇌ yvite  (cytosol)

6. S-adenosyl-L-methionine:gamma-tocopherol 5-O-methyltransferase
   amet + yvite ⇌ S-Adenosyl-L-homocysteine + Alpha-Tocopherol  (cytosol)

7. 2-hexaprenyl-3-methyl-5-hydroxy-6-methoxy-1,4-benzoquinone methyltransferase, mitochondrial
   amet + 2-Hexaprenyl-3-methyl-5-hydroxy-6-methoxy-1,4-benzoquinone ⇌ S-Adenosyl-L-homocysteine + Ubiquinone-6  (cytosol)

8. S-adenosyl-L-methionine:3-hexaprenyl-4,5-dihydroxylate
   amet + 3-Hexaprenyl-4,5-dihydroxybenzoate ⇌ H+ + S-Adenosyl-L-homocysteine + 3-Hexaprenyl-4-hydroxy-5-methoxybenzoate  (cytosol)

9. rxn04680
   3-Hexaprenyl-4-hydroxy-5-methoxybenzoate ⇌ CO2 + 2-Hexaprenyl-6-methoxyphenol  (cytosol)

10. rxn03390
   O2 + 2-Hexaprenyl-6-methoxyphenol ⇌ H2O + 2-Hexaprenyl-6-methoxy-1,4-benzoquinone  (cytosol)

11. rxn03391
   amet + 2-Hexaprenyl-6-methoxy-1,4-benzoquinone ⇌ S-Adenosyl-L-homocysteine + 2-Hexaprenyl-3-methyl-6-methoxy-1,4-benzoquinone  (cytosol)

12. rxn03392
   O2 + H+ + NADPH + 2-Hexaprenyl-3-methyl-6-methoxy-1,4-benzoquinone ⇌ H2O + NADP+ + 2-Hexaprenyl-3-methyl-5-hydroxy-6-methoxy-1,4-benzoquinone  (cytosol)

13. 2-octaprenyl-6-hydroxyphenol methylase
   amet + 2-Octaprenyl-6-hydroxyphenol ⇌ S-Adenosyl-L-homocysteine + 2-Octaprenyl-6-methoxyphenol  (cytosol)

14. rxn03396
   O2 + NADPH + 2-Octaprenyl-6-methoxyphenol ⇌ H2O + NADP+ + 2-Octaprenyl-6-methoxy-1,4-benzoquinone  (cytosol)

15. R04990
   amet + 2-Octaprenyl-6-methoxy-1,4-benzoquinone ⇌ S-Adenosyl-L-homocysteine + 2-Octaprenyl-3-methyl-6-methoxy-1,4-benzoquinone  (cytosol)

16. 2-Octaprenyl-3-methyl-6-methoxy-1,4-benzoquinone ,NADPH2:oxygen
   O2 + H+ + NADPH + 2-Octaprenyl-3-methyl-6-methoxy-1,4-benzoquinone ⇌ H2O + NADP+ + 2-Octaprenyl-3-methyl-5-hydroxy-6-methoxy-1,4-benzoquinone  (cytosol)

17. 3-demethylubiquinone-9 3-o-methyltransferase
   amet + 2-Octaprenyl-3-methyl-5-hydroxy-6-methoxy-1,4-benzoquinone ⇌ S-Adenosyl-L-homocysteine + Ubiquinone-8  (cytosol)

18. s-adenosylmethione:2-demethylmenaquinol methyltransferase
   amet + 2-Demethylmenaquinone 8 ⇌ S-Adenosyl-L-homocysteine + mqn8  (cytosol)

19. rxn04674
   amet + Demethylphylloquinone ⇌ S-Adenosyl-L-homocysteine + phyQ  (cytosol)

20. S-adenosyl-L-methionine:2-nonaprenyl-3-methyl-5-hydroxy-6-methoxy-
   amet + 3-Demethylubiquinone-9 ⇌ S-Adenosyl-L-homocysteine + Ubiquinone-9  (cytosol)

21. rxn07335
   amet + delta-Tocopherol ⇌ S-Adenosyl-L-homocysteine + beta-Tocopherol  (cytosol)

22. rxn07339
   beta-Tocopherol ⇌ Alpha-Tocopherol  (cytosol)

23. S-adenosyl-L-methionine:3-polyprenylcatechol 1-O-methyltransferase
   amet + 3-Polyprenylcatechol ⇌ S-Adenosyl-L-homocysteine + 2-Polyprenyl-6-methoxyphenol  (cytosol)

24. 3-polyprenyl-4-hydroxy-5-methoxybenzoate carboxy-lyase(2-polyprenyl-6-methoxyphenol-forming)
   3-Polyprenyl-4-hydroxy-5-methoxybenzoate ⇌ CO2 + 2-Polyprenyl-6-methoxyphenol  (cytosol)

25. R08773
   O2 + 2-Polyprenyl-6-methoxyphenol ⇌ H2O + 2-Polyprenyl-6-methoxy-1,4-benzoquinone  (cytosol)

26. R08774
   amet + 2-Polyprenyl-6-methoxy-1,4-benzoquinone ⇌ S-Adenosyl-L-homocysteine + 2-Polyprenyl-3-methyl-6-methoxy-1,4-benzoquinone  (cytosol)

27. R08775
   O2 + H+ + NADPH + 2-Polyprenyl-3-methyl-6-methoxy-1,4-benzoquinone ⇌ H2O + NADP+ + 2-Polyprenyl-3-methyl-5-hydroxy-6-methoxy-1,4-benzoquinone  (cytosol)

28. R08781
   amet + 2-Polyprenyl-3-methyl-5-hydroxy-6-methoxy-1,4-benzoquinone ⇌ q8 + S-Adenosyl-L-homocysteine  (cytosol)

29. S-adenosyl-L-methionine:3-Polyprenyl-4,5-dihydroxylate5-O-methyltransferase
   amet + 3-Polyprenyl-4,5-dihydroxybenzoate ⇌ S-Adenosyl-L-homocysteine + 3-Polyprenyl-4-hydroxy-5-methoxybenzoate  (cytosol)

30. R08783
   amet + 2-Methyl-6-solanyl-1,4-benzoquinol ⇌ S-Adenosyl-L-homocysteine + Plastoquinone A  (cytosol)

31. 2-Methyl-3-phytyl-1,4-naphthoquinone:oxidized-dithiothreitol
   H2O + phyQ + Oxidized dithiothreitol ⇌ Vitamin K1 oxide + dtt  (cytosol)

32. rxn12005
   H2O + Vitamin K1 oxide + Gla protein ⇌ CO2 + O2 + Phytonadiol + Gla protein precursor  (cytosol)

33. rxn11994
   AH2 + phyQ ⇌ A + Phytonadiol  (cytosol)

34. rxn11156
   H+ + NADH + mqn8 ⇌ NAD+ + mql8  (cytosol)

35. R08596
   1,4-Dihydroxy-6-naphthoate ⇌ mqn8  (cytosol)

36. rxn07334
   2-Methyl-6-phytylquinol ⇌ delta-Tocopherol  (cytosol)

37. all-trans-nonaprenyl-diphosphate:homogentisate nonaprenyltransferase(decarboxylating)
   Homogentisate + Solanesyl diphosphate ⇌ Diphosphate + CO2 + 2-Methyl-6-solanyl-1,4-benzoquinol  (cytosol)

38. 4-hydroxyphenyllactate:NAD+ oxidoreductase
   NAD+ + 3 4 Hydroxyphenyl lactate C9H9O4 ⇌ H+ + NADH + 3-(4-Hydroxyphenyl)pyruvate  (cytosol)

39. trans-cinnamate,NADPH:oxygen oxidoreductase (4-hydroxylating)
   O2 + H+ + NADPH + Trans-Cinnamate ⇌ H2O + NADP+ + 4-Coumarate  (cytosol)

40. 4-Coumarate:CoA ligase (AMP-forming)
   ATP C10H12N5O13P3 + CoA + 4-Coumarate ⇌ Diphosphate + AMP C10H12N5O7P + P coumaroyl CoA C30H38N7O18P3S1  (cytosol)

41. R08767
   H2O + NAD+ + CoA + P coumaroyl CoA C30H38N7O18P3S1 ⇌ H+ + NADH + Acetyl-CoA + 4-Hydroxybenzoyl-CoA  (cytosol)

42. 4-Hydroxybenzoyl-CoA hydrolase
   H2O + 4-Hydroxybenzoyl-CoA ⇌ CoA + 4hbz  (cytosol)

43. chorismate pyruvate-lyase (4-hydroxybenzoate-forming)
   pyr + 4hbz ⇌ chor  (cytosol)

44. Chorismate hydroxymutase
   chor ⇌ Isochorismate  (cytosol)

45. 2-succinyl-5-enolpyruvyl-6-hydroxy-3-cyclohexene-1-carboxylate
   akg + Isochorismate ⇌ CO2 + 2-succinyl-5-enolpyruvyl-6-hydroxy-3-cyclohexene-1-carboxylate  (cytosol)

46. 2-succinyl-6-hydroxy-2,4-cyclohexadiene-1-carboxylate synthase
   2-succinyl-5-enolpyruvyl-6-hydroxy-3-cyclohexene-1-carboxylate ⇌ pyr + 2-Succinyl-6-hydroxy-2,4-cyclohexadiene-1-carboxylate  (cytosol)

47. O-succinylbenzoate-CoA synthase
   H2O + O-Succinylbenzoate ⇌ 2-Succinyl-6-hydroxy-2,4-cyclohexadiene-1-carboxylate  (cytosol)

48. UDPglucose:4-hydroxybenzoate 4-O-beta-D-glucosyltransferase
   udpg + 4hbz ⇌ UDP C9H11N2O12P2 + 4-(beta-D-Glucosyloxy)benzoate  (cytosol)

49. 4-(beta-D-glucosyloxy)benzoate glucohydrolase
   H2O + 4-(beta-D-Glucosyloxy)benzoate ⇌ D-Glucose + 4hbz  (cytosol)

50. Polyisopentenylpyrolinate:4-hydroxybenzoate nonaprenyltransferase
   4hbz + Polyprenyl diphosphate ⇌ Diphosphate + 4-Hydroxy-3-polyprenylbenzoate  (cytosol)

51. rxn11642
   CO2 + 2-Polyprenylphenol ⇌ 4-Hydroxy-3-polyprenylbenzoate  (cytosol)

52. R08770
   O2 + 4-Hydroxy-3-polyprenylbenzoate ⇌ 3-Polyprenyl-4,5-dihydroxybenzoate  (cytosol)

53. Hydroxybenzoate octaprenyltransferase
   4hbz + All-trans-Octaprenyl diphosphate ⇌ Diphosphate + 3-Octaprenyl-4-hydroxybenzoate  (cytosol)

54. Octaprenyl-hydroxybenzoate decarboxylase
   3-Octaprenyl-4-hydroxybenzoate ⇌ CO2 + 2oph  (cytosol)

55. rxn03394
   O2 + H+ + NADPH + 2oph ⇌ H2O + NADP+ + 2-Octaprenyl-6-hydroxyphenol  (cytosol)

56. rxn03894
   4hbz + all-trans-Hexaprenyl diphosphate ⇌ Diphosphate + 3-Hexaprenyl-4-hydroxybenzoate  (cytosol)

57. rxn04679
   O2 + 3-Hexaprenyl-4-hydroxybenzoate ⇌ 3-Hexaprenyl-4,5-dihydroxybenzoate  (cytosol)

58. solanesyl-diphosphate:4-hydroxybenzoate nonaprenyltransferase
   4hbz + Solanesyl diphosphate ⇌ Diphosphate + Nonaprenyl-4-hydroxybenzoate  (cytosol)

59. 4-hydroxybenzoate geranyltransferase
   4hbz + grdp ⇌ Diphosphate + 3-[(2E)-3,7-dimethylocta-2,6-dien-1-yl]-4-hydroxybenzoate  (cytosol)

60. R09041
   3-[(2E)-3,7-dimethylocta-2,6-dien-1-yl]-4-hydroxybenzoate ⇌ Geranylhy droquinone  (cytosol)

61. GHQ 3''-hydroxylase
   O2 + H+ + NADPH + Geranylhy droquinone ⇌ H2O + NADP+ + 2-[(2Z)-3-(hydroxymethyl)-7-methylocta-2,6-dien-1-yl]benzene-1,4-diol  (cytosol)

62. R09043
   2-[(2Z)-3-(hydroxymethyl)-7-methylocta-2,6-dien-1-yl]benzene-1,4-diol ⇌ Deoxyshikonin  (cytosol)

63. R09044
   Deoxyshikonin ⇌ Shikonin  (cytosol)

64. R09045
   Geranylhy droquinone ⇌ Dihydroshikonofuran  (cytosol)

65. R09046
   Dihydroshikonofuran ⇌ Dihydroechinofuran  (cytosol)

66. 4-hydroxycinnamate formation
   3 4 Hydroxyphenyl lactate C9H9O4 ⇌ H2O + 4-Coumarate  (cytosol)

67. O-Succinylbenzoate:CoA ligase (AMP-forming)
   ATP C10H12N5O13P3 + CoA + O-Succinylbenzoate ⇌ Diphosphate + AMP C10H12N5O7P + O-Succinylbenzoyl-CoA  (cytosol)

68. rxn03755
   O-Succinylbenzoyl-CoA ⇌ CoA + Spirodilactone  (cytosol)

69. rxn03754
   O-Succinylbenzoate ⇌ H2O + Spirodilactone  (cytosol)

70. rxn05024
   O-Succinylbenzoyl-CoA ⇌ H2O + 1,4-dihydroxy-2-napthoyl-CoA  (cytosol)

71. rxn05023
   H2O + 1,4-dihydroxy-2-napthoyl-CoA ⇌ CoA + dhna  (cytosol)

72. rxn06943
   dhna + All-trans-Octaprenyl diphosphate ⇌ Diphosphate + CO2 + 2-Demethylmenaquinone 8  (cytosol)

73. rxn04673
   Phytyl diphosphate + dhna ⇌ Diphosphate + CO2 + Demethylphylloquinone  (cytosol)

74. futalosine ribohydrolase
   H2O + Futalosine ⇌ hxan + Dehypoxanthine futalosine  (cytosol)

75. R08588
   Dehypoxanthine futalosine ⇌ Cyclic de-hypoxanthine futalosine  (cytosol)

76. R08589
   Cyclic de-hypoxanthine futalosine ⇌ 1,4-Dihydroxy-6-naphthoate  (cytosol)

77. 2-polyprenylphenol,NADPH:oxygen oxidoreductase (6-hydroxylating)
   O2 + NADPH + 2-Polyprenylphenol ⇌ H2O + NADP+ + 3-Polyprenylcatechol  (cytosol)